One subsystem of Zymomonas mobilis subsp. mobilis ZM4 (ModelSEED/ProjectNotebooks), a genome-scale metabolic model of Zymomonas mobilis subsp. mobilis ZM4 = ATCC 31821: 9 reactions and 7 genes.
The model file names no subsystems; reactions are grouped by the subsystem or pathway that their identifiers have in BiGG, VMH, KEGG or MetaCyc, so a group may be only a fragment of its pathway.

1. GTP 7,8-8,9-dihydrolase (pyrophosphate-forming), EC 3.5.4.25
   GTP + 3 H2O => PPi + H+ + 2,5-Diamino-6-(5'-phosphoribosylamino)-4-pyrimidineone + Formate  (cytosol)
   Genes: peg_1593 or peg_970

2. 2,5-Diamino-6-hydroxy-4-(5-phosphoribosylamino)-pyrimidine, EC 3.5.4.26
   H+ + 2,5-Diamino-6-(5'-phosphoribosylamino)-4-pyrimidineone + H2O => 5-Amino-6--5-phosphoribosylaminouracil + NH3  (cytosol)
   Genes: peg_972

3. 5-amino-6-(5-phosphoribitylamino)uracil:NADP+ 1'-oxidoreductase, EC 1.1.1.193
   NADP + 5-Amino-6--5-phosphoribitylaminouracil <=> H+ + NADPH + 5-Amino-6--5-phosphoribosylaminouracil  (cytosol)
   Genes: peg_972

4. pyrimidine phosphatase, EC 3.1.3.-, 3.1.3.104
   5-Amino-6--5-phosphoribitylaminouracil + H2O => H+ + Phosphate + 4--1-D-Ribitylamino-5-aminouracil  (cytosol)
   Genes: GAP

5. 6,7-Dimethyl-8-(1-D-ribityl)lumazine:6,7-dimethyl-8-(1-D-ribityl), EC 2.5.1.78
   3-4-dihydroxy-2-butanone4-phosphate + 4--1-D-Ribitylamino-5-aminouracil <=> H+ + Phosphate + 6-7-Dimethyl-8--1-D-ribityllumazine + 2 H2O  (cytosol)
   Genes: peg_969

6. 6,7-Dimethyl-8-(1-D-ribityl)lumazine:6,7-dimethyl-8-(1-D-ribityl), EC 2.5.1.9
   2 6-7-Dimethyl-8--1-D-ribityllumazine => 4--1-D-Ribitylamino-5-aminouracil + Riboflavin  (cytosol)
   Genes: peg_971

7. ATP:riboflavin 5'-phosphotransferase, EC 2.7.1.26
   Riboflavin + ATP <=> FMN + ADP  (cytosol)
   Genes: peg_818

8. ATP:FMN adenylyltransferase, EC 2.7.7.2
   FMN + ATP => PPi + FAD  (cytosol)
   Genes: peg_818

9. 3,4-Dihydroxy-2-butanone 4-phosphate synthase, EC 4.1.99.12
   D-Ribulose5-phosphate => H+ + 3-4-dihydroxy-2-butanone4-phosphate + Formate  (cytosol)
   Genes: peg_1593 or peg_970

Subsystem: Riboflavin metabolism